Path2Models BMID000000140876: Aflatoxin biosynthesis
Organism: Amycolatopsis mediterranei S699
1 reaction and 3 genes.
The model assigns no subsystems; reactions are grouped by the KEGG pathway of their KEGG reaction, so a group may be only a fragment of its pathway. Arrows are two-way because the pipeline did not curate directions.

1. Acetyl-CoA:carbon-dioxide ligase (ADP-forming), EC 6.4.1.2
   H(+) + malonyl-CoA(5-) + ADP + phosphate <=> acetyl-CoA(4-) + ATP + bicarbonate  (intracellular)
   Genes: RAM_RS03795 or RAM_RS04735 or RAM_RS39895
   KEGG R00742

Genes: RAM_RS03795, RAM_RS04735, RAM_RS39895